Carnitine shuttle (cytosolic) in Homo sapiens
Subsystem of blankName (saracardoso/Metabolic_Models), a genome-scale metabolic model of Homo sapiens. It holds 56 reactions and 3 genes.

reaction | equation | compartment | EC | gene rule | PMID
MAR02591 | CoA + O-acetylcarnitine => acetyl-CoA + L-carnitine | cytosol | 2.3.1.21 | CPT1A or CPT1C or CPT1B | 14598172, 2351134, 6361812, 8132483 Closed in the default model.
MAR00159 | butyryl-CoA + L-carnitine <=> CoA + O-butanoylcarnitine | cytosol | 2.3.1.21 | CPT1A or CPT1C or CPT1B | 12133002, 4475632, 5810070
MAR02599 | CoA + malonyl-carnitin <=> L-carnitine + malonyl-CoA | cytosol | 2.3.1.21 | CPT1A or CPT1C or CPT1B | 1735445, 1988962, 2355017, 6361812, 7892212
MAR02605 | CoA + tridecanoylcarnitine <=> L-carnitine + tridecanoyl-CoA | cytosol | 2.3.1.21 | CPT1A or CPT1C or CPT1B | -
MAR02611 | (9E)-tetradecenoyl-CoA + L-carnitine <=> CoA + tetradecenoylcarnitine(5) | cytosol | 2.3.1.21 | CPT1A or CPT1C or CPT1B | -
MAR02614 | (7Z)-tetradecenoyl-CoA + L-carnitine <=> CoA + tetradecenoylcarnitine(7) | cytosol | 2.3.1.21 | CPT1A or CPT1C or CPT1B | -
MAR02620 | 5-tetradecenoyl-CoA + L-carnitine <=> CoA + tetradecenoylcarnitine(9) | cytosol | 2.3.1.21 | CPT1A or CPT1C or CPT1B | -
MAR02623 | CoA + pentadecanoylcarnitine <=> L-carnitine + pentadecanoyl-CoA | cytosol | 2.3.1.21 | CPT1A or CPT1C or CPT1B | -
MAR02633 | 7-hexadecenoyl-CoA + L-carnitine <=> CoA + hexadecenoylcarnitine(9) | cytosol | 2.3.1.21 | CPT1A or CPT1C or CPT1B | -
MAR02642 | CoA + heptadecanoylcarnitine <=> heptadecanoyl-CoA + L-carnitine | cytosol | 2.3.1.21 | CPT1A or CPT1C or CPT1B | -
MAR02648 | (10Z)-heptadecenoyl-CoA + L-carnitine <=> CoA + heptadecenoylcarnitine(7) | cytosol | 2.3.1.21 | CPT1A or CPT1C or CPT1B | -
MAR02651 | 9-heptadecenoyl-CoA + L-carnitine <=> CoA + heptadecenoylcarnitine(8) | cytosol | 2.3.1.21 | CPT1A or CPT1C or CPT1B | -
MAR02657 | (13Z)-octadecenoyl-CoA + L-carnitine <=> CoA + octadecenoylcarnitine(5) | cytosol | 2.3.1.21 | CPT1A or CPT1C or CPT1B | -
MAR02660 | CoA + octadecenoylcarnitine(7) <=> cis-vaccenoyl-CoA + L-carnitine | cytosol | 2.3.1.21 | CPT1A or CPT1C or CPT1B | -
MAR02666 | (9E)-octadecenoyl-CoA + L-carnitine => (9E)-octadecenoylcarnitine + CoA | cytosol | 2.3.1.21 | CPT1A or CPT1C or CPT1B | - Closed in the default model.
MAR02669 | (7Z)-octadecenoyl-CoA + L-carnitine <=> CoA + octadecenoylcarnitine(11) | cytosol | 2.3.1.21 | CPT1A or CPT1C or CPT1B | -
MAR02672 | (6Z,9Z)-octadecadienoyl-CoA + L-carnitine <=> (6Z,9Z)-octadecadienoylcarnitine + CoA | cytosol | 2.3.1.21 | CPT1A or CPT1C or CPT1B | -
MAR02675 | CoA + nonadecanoylcarnitine <=> L-carnitine + nonadecanoyl-CoA | cytosol | 2.3.1.21 | CPT1A or CPT1C or CPT1B | -
MAR02678 | CoA + eicosanoylcarnitine <=> eicosanoyl-CoA + L-carnitine | cytosol | 2.3.1.21 | CPT1A or CPT1C or CPT1B | -
MAR02681 | (13Z)-eicosenoyl-CoA + L-carnitine <=> CoA + eicosenoylcarnitine(7) | cytosol | 2.3.1.21 | CPT1A or CPT1C or CPT1B | -
MAR02684 | (11Z)-eicosenoyl-CoA + L-carnitine <=> CoA + eicosenoylcarnitine(9) | cytosol | 2.3.1.21 | CPT1A or CPT1C or CPT1B | -
MAR02687 | 9-eicosenoyl-CoA + L-carnitine <=> CoA + eicosenoylcarnitine(11) | cytosol | 2.3.1.21 | CPT1A or CPT1C or CPT1B | -
MAR02690 | (8Z,11Z)-eicosadienoyl-CoA + L-carnitine <=> (8Z,11Z)-eicosadienoylcarnitine + CoA | cytosol | 2.3.1.21 | CPT1A or CPT1C or CPT1B | -
MAR02693 | (5Z,8Z,11Z)-eicosatrienoyl-CoA + L-carnitine <=> (5Z,8Z,11Z)-eicosatrienoylcarnitine + CoA | cytosol | 2.3.1.21 | CPT1A or CPT1C or CPT1B | -
MAR02699 | CoA + heneicosanoylcarnitine <=> heneicosanoyl-CoA + L-carnitine | cytosol | 2.3.1.21 | CPT1A or CPT1C or CPT1B | -
MAR02702 | CoA + docosanoylcarnitine <=> docosanoyl-CoA + L-carnitine | cytosol | 2.3.1.21 | CPT1A or CPT1C or CPT1B | -
MAR02705 | (13Z)-docosenoyl-CoA + L-carnitine <=> CoA + docosenoylcarnitine | cytosol | 2.3.1.21 | CPT1A or CPT1C or CPT1B | -
MAR02708 | (11Z)-docosenoyl-CoA + L-carnitine <=> CoA + docosenoylcarnitine(11) | cytosol | 2.3.1.21 | CPT1A or CPT1C or CPT1B | -
MAR02711 | CoA + octadecatrienoylcarnitine <=> L-carnitine + linolenoyl-CoA | cytosol | 2.3.1.21 | CPT1A or CPT1C or CPT1B | -
MAR02714 | (6Z,9Z,12Z,15Z)-octadecatetraenoyl-CoA + L-carnitine => (6Z,9Z,12Z,15Z)-octadecatetraenoylcarnitine + CoA | cytosol | 2.3.1.21 | CPT1A or CPT1C or CPT1B | - Closed in the default model.
MAR02717 | (8Z,11Z,14Z,17Z)-eicosatetraenoyl-CoA + L-carnitine <=> (8Z,11Z,14Z,17Z)-eicosatetraenoylcarnitine + CoA | cytosol | 2.3.1.21 | CPT1A or CPT1C or CPT1B | -
MAR02720 | (5Z,8Z,11Z,14Z,17Z)-eicosapentaenoyl-CoA + L-carnitine <=> (5Z,8Z,11Z,14Z,17Z)-eicosapentaenoylcarnitine + CoA | cytosol | 2.3.1.21 | CPT1A or CPT1C or CPT1B | -
MAR02726 | (7Z,10Z,13Z,16Z,19Z)-docosapentaenoyl-CoA + L-carnitine <=> (7Z,10Z,13Z,16Z,19Z)-docosapentaenoylcarnitine + CoA | cytosol | 2.3.1.21 | CPT1A or CPT1C or CPT1B | -
MAR02730 | (4Z,7Z,10Z,13Z,16Z,19Z)-docosahexaenoyl-CoA + L-carnitine <=> CoA + docosahexaenoylcarnitine | cytosol | 2.3.1.21 | CPT1A or CPT1C or CPT1B | -
MAR02733 | (11Z,14Z,17Z)-eicosatrienoyl-CoA + L-carnitine <=> (11Z,14Z,17Z)-eicosatrienoylcarnitine + CoA | cytosol | 2.3.1.21 | CPT1A or CPT1C or CPT1B | -
MAR02736 | 13,16,19-docosatrienoyl-CoA + L-carnitine <=> 13,16,19-docosatrienoylcarnitine + CoA | cytosol | 2.3.1.21 | CPT1A or CPT1C or CPT1B | -
MAR02739 | 10,13,16,19-docosatetraenoyl-CoA + L-carnitine <=> 10,13,16,19-docosatetraenoylcarnitine + CoA | cytosol | 2.3.1.21 | CPT1A or CPT1C or CPT1B | -
MAR02755 | arachidonyl-carnitine + CoA <=> arachidonyl-CoA + L-carnitine | cytosol | 2.3.1.21 | CPT1A or CPT1C or CPT1B | 1735445, 1988962, 2355017, 6361812, 7892212
MAR02759 | (7Z,10Z,13Z,16Z)-docosatetraenoyl-CoA + L-carnitine <=> CoA + ocosatetraenoylcarnitine | cytosol | 2.3.1.21 | CPT1A or CPT1C or CPT1B | -
MAR02762 | (4Z,7Z,10Z,13Z,16Z)-docosapentaenoyl-CoA + L-carnitine <=> (4Z,7Z,10Z,13Z,16Z)-docosapentaenoylcarnitine + CoA | cytosol | 2.3.1.21 | CPT1A or CPT1C or CPT1B | -
MAR02768 | (11Z,14Z)-eicosadienoyl-CoA + L-carnitine <=> CoA + eicosadienoylcarnitine | cytosol | 2.3.1.21 | CPT1A or CPT1C or CPT1B | -
MAR02771 | (13Z,16Z)-docosadienoyl-CoA + L-carnitine <=> (13Z,16Z)-docosadienoylcarnitine + CoA + H+ | cytosol | 2.3.1.21 | CPT1A or CPT1C or CPT1B | -
MAR02774 | 10,13,16-docosatrienoyl-CoA + L-carnitine <=> 10,13,16-docosatrienoylcarnitine + CoA | cytosol | 2.3.1.21 | CPT1A or CPT1C or CPT1B | -
MAR02877 | 12,15,18,21-tetracosatetraenoyl-CoA + L-carnitine <=> 12,15,18,21-tetracosatetraenoylcarnitine + CoA | cytosol | 2.3.1.21 | CPT1A or CPT1C or CPT1B | -
MAR03521 | 4(R),8-dimethyl-nonanoyl-CoA + L-carnitine <=> 4,8-dimethylnonanoylcarnitine + CoA | cytosol | - | - | -
MAR02594 | CoA + O-propanoylcarnitine => L-carnitine + propanoyl-CoA | cytosol | 2.3.1.21 | CPT1A or CPT1C or CPT1B | 12133002, 4475632, 5810070 Closed in the default model.
MAR02602 | CoA + dodecanoylcarnitine => lauroyl-CoA + L-carnitine | cytosol | 2.3.1.21 | CPT1A or CPT1C or CPT1B | - Closed in the default model.
MAR02608 | CoA + tetradecanoylcarnitine => L-carnitine + myristoyl-CoA | cytosol | 2.3.1.21 | CPT1A or CPT1C or CPT1B | - Closed in the default model.
MAR02626 | CoA + L-palmitoylcarnitine => L-carnitine + palmitoyl-CoA | cytosol | 2.3.1.21 | CPT1A or CPT1C or CPT1B | 1735445, 1988962, 2355017, 6361812, 7892212, 14517221, 9691089, 11790793, 14711372, 11356169, 9344464 Closed in the default model.
MAR02636 | CoA + palmitoleoyl-carnitine => L-carnitine + palmitoleoyl-CoA | cytosol | 2.3.1.21 | CPT1A or CPT1C or CPT1B | 1735445, 1988962, 2355017, 6361812, 7892212 Closed in the default model.
MAR02654 | CoA + stearoylcarnitine => L-carnitine + stearoyl-CoA | cytosol | 2.3.1.21 | CPT1A or CPT1C or CPT1B | - Closed in the default model.
MAR02663 | CoA + L-oleoylcarnitine => L-carnitine + oleoyl-CoA | cytosol | 2.3.1.21 | CPT1A or CPT1C or CPT1B | 1735445, 1988962, 2355017, 6361812, 7892212 Closed in the default model.
MAR02742 | CoA + linoleic-carnitine => L-carnitine + linoleoyl-CoA | cytosol | 2.3.1.21 | CPT1A or CPT1C or CPT1B | 1735445, 1988962, 2355017, 6361812, 7892212 Closed in the default model.
MAR02746 | CoA + gamma-linolenoylcarnitine => gamma-linolenoyl-CoA + L-carnitine | cytosol | 2.3.1.21 | CPT1A or CPT1C or CPT1B | - Closed in the default model.
MAR02752 | CoA + eicosatrienoylcarnitine => dihomo-gamma-linolenoyl-CoA + L-carnitine | cytosol | 2.3.1.21 | CPT1A or CPT1C or CPT1B | - Closed in the default model.
MAR03032 | CoA + L-octanoylcarnitine => L-carnitine + octanoyl-CoA | cytosol | 2.3.1.21 | CPT1A or CPT1C or CPT1B | 1735445, 1988962, 2355017, 6361812, 7892212 Closed in the default model.